Model Exported from COBRA Toolbox (emilpaulitz/PCM): HCN detoxification
Organism: Arabidopsis thaliana
3 reactions and 6 genes.

- Cysteine + Hydrogen cyanide <-> H+, proton + Hydrosulfide + 3-Cyano-L-alanine in the chloroplast. L-cysteine hydrogen-sulfide-lyase (adding HCN) (EC 4.4.1.9), encoded by Potri.002G160800 or Potri.014G086300. Evidence and GPR from Uniprot or BRENDA
- H2O, water + 3-Cyano-L-alanine -> L-Asparagine in the chloroplast. L-asparagine hydro-lyase (3-cyanoalanine-forming) (EC 3.5.5.4, 4.2.1.65), encoded by Potri.004G199600 or Potri.006G207700 or Potri.009G161001 or Potri.016G074200. Evidence and GPR from Uniprot or BRENDA
Boundary reactions, chloroplast, both ways: Hydrogen cyanide.

Genes: Potri.002G160800, Potri.014G086300, Potri.004G199600, Potri.006G207700, Potri.009G161001, Potri.016G074200